Mismatch repair - Bartonella henselae BM1374163
KEGG pathway bhn03430
Organism: Bartonella henselae BM1374163 (Prokaryotes > Bacteria > Alphaproteobacteria > Bartonella)
Genes are placed on KEGG's reference pathway by orthology. The organism may not use every step.
Only part of this genome's gene assignments is listed here.
Class: Genetic Information Processing > Replication and repair

DNA mismatch repair (MMR) is a highly conserved biological pathway that plays a key role in maintaining genomic stability. MMR corrects DNA mismatches generated during DNA replication, thereby preventing mutations from becoming permanent in dividing cells. MMR also suppresses homologous recombination and was recently shown to play a role in DNA damage signaling. Defects in MMR are associated with genome-wide instability, predisposition to certain types of cancer including HNPCC, resistance to certain chemotherapeutic agents, and abnormalities in meiosis and sterility in mammalian systems. The Escherichia coli MMR pathway has been extensively studied and is well characterized. In E. coli, the mismatch-activated MutS-MutL-ATP complex licenses MutH to incise the nearest unmethylated GATC sequence. UvrD and an exonuclease generate a gap. This gap is filled by pol III and DNA ligase. The GATC sites are then methylated by Dam. Several human MMR proteins have been identified based on their homology to E. coli MMR proteins. These include human homologs of MutS and MutL. Although E. coli MutS and MutL proteins are homodimers, human MutS and MutL homologs are heterodimers. The role of hemimethylated dGATC sites as a signal for strand discrimination is not conserved from E. coli to human. Human MMR is presumed to be nick-directed in vivo, and is thought to discriminate daughter and template strands using a strand-specific nick.

Genes:
* ligA (PRJBM_01076): NAD-dependent DNA ligase LigA [K01972; EC 6.5.1.2]
* dnaE (PRJBM_00956): DNA polymerase III subunit alpha [K02337; EC 2.7.7.7]
* dnaN (PRJBM_00121): DNA polymerase III subunit beta [K02338; EC 2.7.7.7]
* PRJBM_00554: DNA polymerase III subunit chi [K02339; EC 2.7.7.7]
* holA (PRJBM_01609): DNA polymerase III subunit delta [K02340; EC 2.7.7.7]
* dnaC (PRJBM_00833): DNA polymerase III subunit delta' [K02341; EC 2.7.7.7]
* dnaQ (PRJBM_00005): DNA polymerase III epsilon chain [K02342; EC 2.7.7.7]
* dnaX (PRJBM_00243): DNA polymerase III subunits gamma and tau [K02343; EC 2.7.7.7]
* ssb2_1 (PRJBM_00362): single-strand binding protein [K03111]
* ssb2_2 (PRJBM_00703): single-strand binding protein [K03111]
* ssb2_3 (PRJBM_00918): single-strand binding protein [K03111]
* ssb4 (PRJBM_00982): single-strand binding protein [K03111]
* mutS (PRJBM_00101): DNA mismatch repair protein MutS [K03555]
* mutL (PRJBM_00282): DNA mismatch repair protein [K03572]
* xseA (PRJBM_01184): exodeoxyribonuclease VII large subunit [K03601; EC 3.1.11.6]
* xseB (PRJBM_00440): exodeoxyribonuclease VII small subunit [K03602; EC 3.1.11.6]
* uvrD (PRJBM_01071): DNA helicase II [K03657; EC 5.6.2.4]
* recJ (PRJBM_00771): single-stranded-DNA-specific exonuclease [K07462; EC 3.1.-.-]
